# D-Amino acid metabolism - Methanobacterium sp. BRmetb2
KEGG pathway mett00470
Organism: Methanobacterium sp. BRmetb2 (Prokaryotes > Archaea > Methanobacteriota > Methanobacterium)
Derived from the reference map by orthology, which does not show that the pathway is active here.
Class: Metabolism > Metabolism of other amino acids

Reactions:
D-Glutamine => D-Glutamate. D-Glutamine + H2O <=> D-Glutamate + Ammonia (R01579, EC 3.5.1.2). Catalysed by phosphoribosylformylglycinamidine synthase subunit PurQ / glutaminase: CIT01_09845.
D-Glutamate => UDP-N-acetylmuramoyl-L-alanyl-D-glutamate. ATP + UDP-N-acetylmuramoyl-L-alanine + D-Glutamate <=> ADP + Orthophosphate + UDP-N-acetylmuramoyl-L-alanyl-D-glutamate (R02783, EC 6.3.2.9). Catalysed by UDP-N-acetylmuramoylalanine--D-glutamate ligase: CIT01_10500.
LL-2,6-Diaminoheptanedioate <=> meso-2,6-Diaminoheptanedioate (R02735, EC 5.1.1.7). Catalysed by diaminopimelate epimerase: CIT01_04895.
meso-2,6-Diaminoheptanedioate => L-Lysine. meso-2,6-Diaminoheptanedioate <=> L-Lysine + CO2 (R00451, EC 4.1.1.20). Catalysed by diaminopimelate decarboxylase: lysA (CIT01_04900).
